One subsystem of iJNP4SB_ME (SBGlab/PET2PHA), a genome-scale metabolic model of Pseudomonas putida KT2440: 26 reactions and 29 genes.

reaction | equation | compartment | EC | gene rule | PMID
arginine decarboxylase | H + L_Arginine -> Agmatine + CO2 | periplasm | 4.1.1.19 | PP_0567 | -
N acetylornithine deacetylase | H2O + N Acetyl L glutamate 5 semialdehyde -> Acetate + L Glutamate 5 semialdehyde | cytosol | - | PP_5186 | -
L glutamate 5 semialdehyde dehydratase spontaneous | L Glutamate 5 semialdehyde -> H2O + H + 1 Pyrroline 5 carboxylate | cytosol | - | PP_s0001 | -
1 pyrroline 5 carboxylate dehydrogenase | 2 H2O + NAD+ + 1 Pyrroline 5 carboxylate -> H + Nicotinamide adenine dinucleotide reduced + L_Glutamate | cytosol | 1.2.1.88, 1.5.1.12 | PP_4947 | -
pyrroline 5 carboxylate reductase | 2 H + Nicotinamide adenine dinucleotide phosphate reduced + 1 Pyrroline 5 carboxylate -> NADP+ + L_Proline | cytosol | 1.5.1.2 | PP_5095 or PP_3778 | -
Proline dehydrogenase | L_Proline + FAD -> H + FADH2 + 1 Pyrroline 5 carboxylate | cytosol | 1.5.-.-, 1.5.99.8 | PP_4947 | -
agmatine deaminase | H2O + Agmatine -> H + Ammonium + N_Carbamoylputrescine | cytosol | 3.5.3.12 | PP_0266 | -
Arginine Deiminase | H2O + L_Arginine -> Ammonium + L_Citrulline | cytosol | - | PP_1001 | -
argininosuccinate synthase | ATP + L_Aspartate + L_Citrulline -> H + AMP + Diphosphate + N omega L Arginino succinate | cytosol | 6.3.4.5 | PP_1088 | -
argininosuccinate lyase | N omega L Arginino succinate <-> Fumarate + L_Arginine | cytosol | 4.3.2.1 | PP_0184 | -
arginine decarboxylase | H + L_Arginine -> CO2 + Agmatine | cytosol | 4.1.1.19 | PP_0567 | -
L Arginine pyruvate transaminase | Pyruvate + L_Arginine <-> L_Alanine + 2_Oxoarginine | cytosol | 2.6.1.84 | PP_3721 | -
Oxoarginine decarboxylase | H + 2_Oxoarginine -> CO2 + 4_Guanidinobutanal | cytosol | 4.1.1.75 | PP_1394 or PP_3723 | -
4 Guanidinobutanoate | H2O + NAD+ + 4_Guanidinobutanal -> 2 H + Nicotinamide adenine dinucleotide reduced + 4_Guanidinobutanoate | cytosol | 1.2.1.54 | PP_5278 | -
4 guanidinobutanoate amidinohydrolase | H2O + 4_Guanidinobutanoate -> 4_Aminobutanoate + Urea | cytosol | 3.5.3.7 | PP_4523 | -
Arginine succinyltransferase | Succinyl_CoA + L_Arginine -> H + Coenzyme_A + N2 Succinyl L arginine | cytosol | 2.3.1.109 | PP_4479 and PP_4480 | -
Succinylarginine dihydrolase | 2 H2O + 2 H + N2 Succinyl L arginine -> 2 Ammonium + CO2 + N2 Succinyl L ornithine | cytosol | 3.5.3.23 | PP_4477 | -
Succinylornithine transaminase | 2_Oxoglutarate + N2 Succinyl L ornithine -> L_Glutamate + N2 Succinyl L glutamate 5 semialdehyde | cytosol | 2.6.1.81 | PP_4481 | -
Succinylglutamic semialdehyde dehydrogenase | H2O + NAD+ + N2 Succinyl L glutamate 5 semialdehyde -> 2 H + Nicotinamide adenine dinucleotide reduced + N2 Succinyl L glutamate | cytosol | 1.2.1.71 | PP_4478 | -
Succinylglutamate desuccinylase | H2O + N2 Succinyl L glutamate -> Succinate + L_Glutamate | cytosol | 3.5.1.96 | PP_4475 | -
ornithine carbamoyltransferase catabolic | H + Phosphate + L_Citrulline -> Ornithine + Carbamoyl_phosphate | cytosol | - | PP_1000 | -
ornithine carbamoyltransferase irreversible | Ornithine + Carbamoyl_phosphate -> H + Phosphate + L_Citrulline | cytosol | - | PP_1079 | -
ornithine cyclodeaminase | Ornithine -> L_Proline + Ammonium | cytosol | 4.3.1.12 | PP_3190 or PP_3533 or PP_4431 | -
Ornithine Decarboxylase | H + Ornithine -> CO2 + Putrescine | cytosol | 4.1.1.17 | PP_0864 | -
carboxyspermidine dehydrogenase | H + Nicotinamide adenine dinucleotide phosphate reduced + Putrescine + L Aspartate 4 semialdehyde -> H2O + NADP+ + Carboxyspermidine | cytosol | 1.5.1.43 | PP_2928 | -
carboxynorspermidine decarboxylase | H + Carboxyspermidine -> CO2 + Spermidine | cytosol | 4.1.1, 4.1.1.96 | PP_2929 | -

Subsystem: Arginine and Proline Metabolism